Cardiolipin Biosynthesis CL(a-13:0/i-19:0/a-15:0/i-13:0) (SMP0047556, PW048462)

Organism: Homo sapiens
Category: Disease

Summary
Cardiolipin (CL) is an important component of the inner mitochondrial membrane where it constitutes about 20% of the total lipid composition. It is essential for the optimal function of numerous enzymes that are involved in mitochondrial energy metabolism. (Wikipedia) Cardiolipin biosynthesis occurs mainly in the mitochondria, but there also exists an alternative synthesis route for CDP-diacylglycerol that takes place in the endoplasmic reticulum. This second route may supplement this pathway. All membrane-localized enzymes are coloured dark green in the image. First, dihydroxyacetone phosphate (or glycerone phosphate) from glycolysis is used by the cytosolic enzyme glycerol-3-phosphate dehydrogenase [NAD(+)] to synthesize sn-glycerol 3-phosphate. Second, the mitochondrial outer membrane enzyme glycerol-3-phosphate acyltransferase esterifies an acyl-group to the sn-1 position of sn-glycerol 3-phosphate to form 1-acyl-sn-glycerol 3-phosphate (lysophosphatidic acid or LPA). Third, the enzyme 1-acyl-sn-glycerol-3-phosphate acyltransferase converts LPA into phosphatidic acid (PA or 1,2-diacyl-sn-glycerol 3-phosphate) by esterifying an acyl-group to the sn-2 position of the glycerol backbone. PA is then transferred to the inner mitochondrial membrane to continue cardiolipin synthesis. Fourth, magnesium-dependent phosphatidate cytidylyltransferase catalyzes the conversion of PA into CDP-diacylglycerol. Fifth, CDP-diacylglycerol--glycerol-3-phosphate 3-phosphatidyltransferase synthesizes phosphatidylglycerophosphate (PGP). Sixth, phosphatidylglycerophosphatase and protein-tyrosine phosphatase dephosphorylates PGP to form phosphatidylglycerol (PG). Last, cardiolipin synthase catalyzes the synthesis of cardiolipin by transferring a phosphatidyl group from a second CDP-diacylglycerol to PG. It requires a divalent metal cation cofactor. Newly synthesized cardiolipins undergo remodeling, a process carried out by the enzyme tafazzin. A mutated tafazzin gene disrupts this post-synthetic remodeling and causes Barth syndrome (BTHS), an X-linked human disease (PMID: 16973164). BTHS patients seem to lack acyl specificity and consequently, many potential cardiolipin species can exist (PMID: 16226238).

Steps
1. NADH + Dihydroxyacetone phosphate + Hydrogen Ion => NAD + Glycerol 3-phosphate; enzyme: Glycerol-3-phosphate dehydrogenase [NAD(+)], cytoplasmic (GPD1)
2. Anteisotridecanoyl-CoA + Glycerol 3-phosphate => Coenzyme A + LPA(a-13:0/0:0); enzyme: Glycerol-3-phosphate acyltransferase 1, mitochondrial (GPAM)
3. LPA(a-13:0/0:0) + Isononadecanoyl-CoA => Coenzyme A + PA(a-13:0/i-19:0); enzyme: 1-acyl-sn-glycerol-3-phosphate acyltransferase epsilon (AGPAT5)
4. Cytidine triphosphate + PA(a-13:0/i-19:0) => CDP-DG(a-13:0/i-19:0) + Pyrophosphate; enzyme: Phosphatidate cytidylyltransferase 2 (CDS2); EC 2.7.7.41
5. CDP-DG(a-13:0/i-19:0) + Glycerol 3-phosphate => Cytidine monophosphate + PGP(a-13:0/i-19:0); enzyme: CDP-diacylglycerol--glycerol-3-phosphate 3-phosphatidyltransferase, mitochondrial (PGS1); EC 2.7.8.5
6. Water + PGP(a-13:0/i-19:0) => PG(a-13:0/i-19:0) + Phosphate; enzyme: Phosphatidylglycerophosphatase and protein-tyrosine phosphatase 1 (PTPMT1)
7. PG(a-13:0/i-19:0) + CDP-DG(a-15:0/i-13:0) => Cytidine monophosphate + CL(a-13:0/i-19:0/a-15:0/i-13:0); enzyme: Cardiolipin synthase (CRLS1)

Linked pathways
Glycolysis via Dihydroxyacetone phosphate

Proteins
Phosphatidate cytidylyltransferase 2 (CDS2, O95674); Cardiolipin synthase (CRLS1, Q9UJA2); CDP-diacylglycerol--glycerol-3-phosphate 3-phosphatidyltransferase, mitochondrial (PGS1, Q32NB8); Glycerol-3-phosphate acyltransferase 1, mitochondrial (GPAM, Q9HCL2); Glycerol-3-phosphate dehydrogenase [NAD(+)], cytoplasmic (GPD1, P21695); Phosphatidylglycerophosphatase and protein-tyrosine phosphatase 1 (PTPMT1, Q8WUK0); 1-acyl-sn-glycerol-3-phosphate acyltransferase epsilon (AGPAT5, Q9NUQ2)

Metabolites
Anteisotridecanoyl-CoA; CDP-DG(a-13:0/i-19:0); CDP-DG(a-15:0/i-13:0); CL(a-13:0/i-19:0/a-15:0/i-13:0); Coenzyme A; Cytidine monophosphate; Cytidine triphosphate; Dihydroxyacetone phosphate; Glycerol 3-phosphate; Hydrogen Ion; Isononadecanoyl-CoA; LPA(a-13:0/0:0); NAD; NADH; PA(a-13:0/i-19:0); PG(a-13:0/i-19:0); PGP(a-13:0/i-19:0); Phosphate; Pyrophosphate; Water

References
PMID 16678169, PMID 21173190, PMID 22409430, PMID 18238778, PMID 16460752, PMID 24549054, PMID 7772607, PMID 14702039, PMID 17974005